# Cardiolipin Biosynthesis CL(18:2(9Z,12Z)/20:5(5Z,8Z,11Z,14Z,17Z)/22:6(4Z,7Z,10Z,13Z,16Z,19Z)/20:5(5Z,8Z,11Z,14Z,17Z)) (SMP0658581)

Organism: Rattus norvegicus
Category: Metabolite Pathway / Metabolic

## Summary
Cardiolipin (CL) is an important component of the inner mitochondrial membrane where it constitutes about 20% of the total lipid composition. It is essential for the optimal function of numerous enzymes that are involved in mitochondrial energy metabolism (Wikipedia). Cardiolipin biosynthesis occurs mainly in the mitochondria, but there also exists an alternative synthesis route for CDP-diacylglycerol that takes place in the endoplasmic reticulum. This second route may supplement this pathway. All membrane-localized enzymes are coloured dark green in the image. First, dihydroxyacetone phosphate (or glycerone phosphate) from glycolysis is used by the cytosolic enzyme glycerol-3-phosphate dehydrogenase [NAD(+)] to synthesize sn-glycerol 3-phosphate. Second, the mitochondrial outer membrane enzyme glycerol-3-phosphate acyltransferase esterifies an acyl-group to the sn-1 position of sn-glycerol 3-phosphate to form 1-acyl-sn-glycerol 3-phosphate (lysophosphatidic acid or LPA). Third, the enzyme 1-acyl-sn-glycerol-3-phosphate acyltransferase converts LPA into phosphatidic acid (PA or 1,2-diacyl-sn-glycerol 3-phosphate) by esterifying an acyl-group to the sn-2 position of the glycerol backbone. PA is then transferred to the inner mitochondrial membrane to continue cardiolipin synthesis. Fourth, magnesium-dependent phosphatidate cytidylyltransferase catalyzes the conversion of PA into CDP-diacylglycerol. Fifth, CDP-diacylglycerol--glycerol-3-phosphate 3-phosphatidyltransferase synthesizes phosphatidylglycerophosphate (PGP). Sixth, phosphatidylglycerophosphatase and protein-tyrosine phosphatase dephosphorylates PGP to form phosphatidylglycerol (PG). Last, cardiolipin synthase catalyzes the synthesis of cardiolipin by transferring a phosphatidyl group from a second CDP-diacylglycerol to PG. It requires a divalent metal cation cofactor.

## References
PMID 15057822, PMID 22673903, PMID 15489334, PMID 15632090